A KEGG organism pathway
Organism: Sneathia vaginalis (Prokaryotes > Bacteria > Fusobacteriota > Sneathia)
Derived from the reference map by orthology, which does not show that the pathway is active here.

[Reaction sequence 1]
1. Glycerone phosphate <=> D-Glyceraldehyde 3-phosphate. D-Glyceraldehyde 3-phosphate <=> Glycerone phosphate (R01015, EC 5.3.1.1). Catalysed by triosephosphate isomerase (TIM): tpiA (VC03_02575).
2. D-Glyceraldehyde 3-phosphate <=> 3-Phospho-D-glyceroyl phosphate. D-Glyceraldehyde 3-phosphate + Orthophosphate + NAD+ <=> 3-Phospho-D-glyceroyl phosphate + NADH + H+ (R01061, EC 1.2.1.12). Catalysed by glyceraldehyde 3-phosphate dehydrogenase (phosphorylating): VC03_05795.
3. 3-Phospho-D-glyceroyl phosphate <=> 3-Phospho-D-glycerate. ATP + 3-Phospho-D-glycerate <=> ADP + 3-Phospho-D-glyceroyl phosphate (R01512, EC 2.7.2.3). Catalysed by phosphoglycerate kinase: VC03_05790.
4. 3-Phospho-D-glycerate <=> 2-Phospho-D-glycerate. 2-Phospho-D-glycerate <=> 3-Phospho-D-glycerate (R01518, EC 5.4.2.11). Catalysed by 2,3-bisphosphoglycerate-dependent phosphoglycerate mutase: gpmA (VC03_04755).
5. 2-Phospho-D-glycerate <=> Phosphoenolpyruvate. 2-Phospho-D-glycerate <=> Phosphoenolpyruvate + H2O (R00658, EC 4.2.1.11). Catalysed by enolase 1/2/3: eno (VC03_01605).
6. Phosphoenolpyruvate => Pyruvate. ATP + Pyruvate <=> ADP + Phosphoenolpyruvate (R00200, EC 2.7.1.40). Catalysed by pyruvate kinase: VC03_04765.

[Reaction sequence 2]
1. D-Fructose 6-phosphate + D-Glyceraldehyde 3-phosphate <=> D-Erythrose 4-phosphate + D-Xylulose 5-phosphate (R01067, EC 2.2.1.1). Catalysed by transketolase: VC03_00270, VC03_00275, VC03_03850, VC03_03855.
2. D-Erythrose 4-phosphate + D-Fructose 6-phosphate <=> Sedoheptulose 7-phosphate + D-Glyceraldehyde 3-phosphate. Sedoheptulose 7-phosphate + D-Glyceraldehyde 3-phosphate <=> D-Erythrose 4-phosphate + D-Fructose 6-phosphate (R08575, EC 2.2.1.2). Catalysed by transaldolase: VC03_00805.
3. Sedoheptulose 7-phosphate + D-Glyceraldehyde 3-phosphate <=> D-Ribose 5-phosphate + D-Xylulose 5-phosphate (R01641, EC 2.2.1.1). Catalysed by transketolase: VC03_00270, VC03_00275, VC03_03850, VC03_03855.
4. D-Xylulose 5-phosphate <=> D-Ribulose 5-phosphate. D-Ribulose 5-phosphate <=> D-Xylulose 5-phosphate (R01529, EC 5.1.3.1). Catalysed by ribulose-phosphate 3-epimerase: VC03_00820.
5. D-Ribulose 5-phosphate <=> D-Ribose 5-phosphate. D-Ribose 5-phosphate <=> D-Ribulose 5-phosphate (R01056, EC 5.3.1.6). Catalysed by ribose 5-phosphate isomerase B: VC03_00985.

[Reaction sequence 3 (genes listed for only part of it)]
1. L-Aspartate => 4-Phospho-L-aspartate. ATP + L-Aspartate <=> ADP + 4-Phospho-L-aspartate (R00480, EC 2.7.2.4). Catalysed by aspartate kinase: VC03_01440.
2. 4-Phospho-L-aspartate => L-Aspartate 4-semialdehyde. L-Aspartate 4-semialdehyde + Orthophosphate + NADP+ <=> 4-Phospho-L-aspartate + NADPH + H+ (R02291, EC 1.2.1.11). Catalysed by aspartate-semialdehyde dehydrogenase: VC03_01455.
3. L-Aspartate 4-semialdehyde => (2S,4S)-4-Hydroxy-2,3,4,5-tetrahydrodipicolinate. L-Aspartate 4-semialdehyde + Pyruvate <=> (2S,4S)-4-Hydroxy-2,3,4,5-tetrahydrodipicolinate + H2O (R10147, EC 4.3.3.7). Catalysed by 4-hydroxy-tetrahydrodipicolinate synthase: VC03_01445.
4. (2S,4S)-4-Hydroxy-2,3,4,5-tetrahydrodipicolinate => 2,3,4,5-Tetrahydrodipicolinate. 2,3,4,5-Tetrahydrodipicolinate + NAD+ + H2O <=> (2S,4S)-4-Hydroxy-2,3,4,5-tetrahydrodipicolinate + NADH + H+ (R04198, EC 1.17.1.8). Catalysed by 4-hydroxy-tetrahydrodipicolinate reductase: VC03_04420. Alternatively: 2,3,4,5-Tetrahydrodipicolinate + NADP+ + H2O <=> (2S,4S)-4-Hydroxy-2,3,4,5-tetrahydrodipicolinate + NADPH + H+ (R04199, EC 1.17.1.8). Catalysed by 4-hydroxy-tetrahydrodipicolinate reductase: VC03_04420.
5. 2,3,4,5-Tetrahydrodipicolinate => N-Acetyl-L-2-amino-6-oxopimelate. 2,3,4,5-Tetrahydrodipicolinate + Acetyl-CoA + H2O <=> N-Acetyl-L-2-amino-6-oxopimelate + CoA (R04364, EC 2.3.1.89). Catalysed by tetrahydrodipicolinate N-acetyltransferase: VC03_01255.
6. N-Acetyl-L-2-amino-6-oxopimelate => N6-Acetyl-LL-2,6-diaminoheptanedioate. N6-Acetyl-LL-2,6-diaminoheptanedioate + 2-Oxoglutarate <=> N-Acetyl-L-2-amino-6-oxopimelate + L-Glutamate (R04467, EC 2.6.1.-). Catalysed by aminotransferase: VC03_01170.
7. N6-Acetyl-LL-2,6-diaminoheptanedioate => LL-2,6-Diaminoheptanedioate. Reaction R02733. No gene is listed for this step.
8. LL-2,6-Diaminoheptanedioate <=> meso-2,6-Diaminoheptanedioate (R02735, EC 5.1.1.7). Catalysed by diaminopimelate epimerase: VC03_01450.
9. meso-2,6-Diaminoheptanedioate => L-Lysine. Reaction R00451. No gene is listed for this step.

[Reaction sequence 4 (genes listed for only part of it)]
1. D-Ribulose 5-phosphate + Formaldehyde <=> D-arabino-Hex-3-ulose 6-phosphate. Reaction R05338. No gene is listed for this step.
2. D-arabino-Hex-3-ulose 6-phosphate <=> D-Fructose 6-phosphate. Reaction R05339. No gene is listed for this step.
3. D-Fructose 6-phosphate <=> D-Fructose 1,6-bisphosphate. ATP + D-Fructose 6-phosphate <=> ADP + D-Fructose 1,6-bisphosphate (R00756, EC 2.7.1.11). Catalysed by 6-phosphofructokinase 1: VC03_04760.
4. D-Fructose 1,6-bisphosphate <=> D-Glyceraldehyde 3-phosphate. D-Fructose 1,6-bisphosphate <=> Glycerone phosphate + D-Glyceraldehyde 3-phosphate (R01068, EC 4.1.2.13). Catalysed by fructose-bisphosphate aldolase, class II: VC03_02290.

[Further reactions]
L-Cystathionine => L-Homocysteine. L-Cystathionine + H2O <=> L-Homocysteine + Ammonia + Pyruvate (R01286, EC 4.4.1.13). Catalysed by cysteine-S-conjugate beta-lyase: VC03_04285, VC03_04865.
L-Homocysteine => L-Methionine. 5-Methyltetrahydropteroyltri-L-glutamate + L-Homocysteine <=> Tetrahydropteroyltri-L-glutamate + L-Methionine (R04405, EC 2.1.1.14). Catalysed by 5-methyltetrahydropteroyltriglutamate--homocysteine methyltransferase: VC03_00165.
L-Threonine => 2-Oxobutanoate. L-Threonine <=> 2-Oxobutanoate + Ammonia (R00996, EC 4.3.1.19). Catalysed by threonine dehydratase: VC03_03985.
L-Methionine => S-Adenosyl-L-methionine. Orthophosphate + Diphosphate + S-Adenosyl-L-methionine <=> ATP + L-Methionine + H2O (R00177, EC 2.5.1.6). Catalysed by S-adenosylmethionine synthetase: VC03_04775.
Carbamoyl phosphate + L-Ornithine => L-Citrulline. Carbamoyl phosphate + L-Ornithine <=> Orthophosphate + L-Citrulline (R01398, EC 2.1.3.3). Catalysed by ornithine carbamoyltransferase: VC03_03965.
Phenylpyruvate => L-Phenylalanine. L-Phenylalanine + 2-Oxoglutarate <=> Phenylpyruvate + L-Glutamate (R00694, EC 2.6.1.1). Catalysed by aspartate aminotransferase: VC03_01165.
3-(4-Hydroxyphenyl)pyruvate => L-Tyrosine. L-Tyrosine + 2-Oxoglutarate <=> 3-(4-Hydroxyphenyl)pyruvate + L-Glutamate (R00734, EC 2.6.1.1). Catalysed by aspartate aminotransferase: VC03_01165.
D-Ribose 5-phosphate => 5-Phospho-alpha-D-ribose 1-diphosphate. ATP + D-Ribose 5-phosphate <=> AMP + 5-Phospho-alpha-D-ribose 1-diphosphate (R01049, EC 2.7.6.1). Catalysed by ribose-phosphate pyrophosphokinase: VC03_02400.
L-Aspartate <=> Oxaloacetate. L-Aspartate + 2-Oxoglutarate <=> Oxaloacetate + L-Glutamate (R00355, EC 2.6.1.1). Catalysed by aspartate aminotransferase: VC03_01165.
L-Aspartate => L-Asparagine. ATP + L-Aspartate + Ammonia <=> AMP + Diphosphate + L-Asparagine (R00483, EC 6.3.1.1). Catalysed by aspartate--ammonia ligase: VC03_04980.
L-Serine => Pyruvate. L-Serine <=> Pyruvate + Ammonia (R00220, EC 4.3.1.17, 4.3.1.19). Catalysed by L-serine dehydratase: VC03_06355; threonine dehydratase: VC03_03985.

The pathway described above: Biosynthesis of amino acids - Sneathia vaginalis
KEGG pathway sns01230
Class: Pathway map

[Modules complete in this genome]
Glycolysis, core module involving three-carbon compounds (M00002)
PRPP biosynthesis, ribose-5P => PRPP (M00005)
Pentose phosphate pathway, non-oxidative phase, fructose-6P => ribose-5P (M00007)
